# Biosynthesis of nucleotide sugars - Corynebacterium pseudotuberculosis 267
KEGG pathway cor01250
Organism: Corynebacterium pseudotuberculosis 267 (Prokaryotes > Bacteria > Actinomycetota > Corynebacterium)
Derived from the reference map by orthology, which does not show that the pathway is active here.
Class: Pathway map

UDP-MurNAc biosynthesis, Fru-6P => UDP-MurNAc (module M00995, complete in this genome)
1) D-Fructose 6-phosphate => D-Glucosamine 6-phosphate. L-Glutamine + D-Fructose 6-phosphate <=> L-Glutamate + D-Glucosamine 6-phosphate (R00768, EC 2.6.1.16). Catalysed by glutamine---fructose-6-phosphate transaminase (isomerizing): glmS (Cp267_1572).
2) D-Glucosamine 6-phosphate => alpha-D-Glucosamine 1-phosphate. alpha-D-Glucosamine 1-phosphate <=> D-Glucosamine 6-phosphate (R02060, EC 5.4.2.10). Catalysed by phosphoglucosamine mutase: glmM (Cp267_0421).
3) alpha-D-Glucosamine 1-phosphate => N-Acetyl-alpha-D-glucosamine 1-phosphate. Acetyl-CoA + alpha-D-Glucosamine 1-phosphate <=> CoA + N-Acetyl-alpha-D-glucosamine 1-phosphate (R05332, EC 2.3.1.157). Catalysed by bifunctional UDP-N-acetylglucosamine pyrophosphorylase / glucosamine-1-phosphate N-acetyltransferase: glmU (Cp267_0738).
4) N-Acetyl-alpha-D-glucosamine 1-phosphate => UDP-N-acetyl-alpha-D-glucosamine. UTP + N-Acetyl-alpha-D-glucosamine 1-phosphate <=> Diphosphate + UDP-N-acetyl-alpha-D-glucosamine (R00416, EC 2.7.7.23). Catalysed by bifunctional UDP-N-acetylglucosamine pyrophosphorylase / glucosamine-1-phosphate N-acetyltransferase: glmU.
5) UDP-N-acetyl-alpha-D-glucosamine => UDP-N-acetyl-3-(1-carboxyvinyl)-D-glucosamine. Phosphoenolpyruvate + UDP-N-acetyl-alpha-D-glucosamine <=> UDP-N-acetyl-3-(1-carboxyvinyl)-D-glucosamine + Orthophosphate (R00660, EC 2.5.1.7). Catalysed by UDP-N-acetylglucosamine 1-carboxyvinyltransferase: murA (Cp267_1764).
6) UDP-N-acetyl-3-(1-carboxyvinyl)-D-glucosamine => UDP-N-acetylmuramate. UDP-N-acetylmuramate + NAD+ <=> UDP-N-acetyl-3-(1-carboxyvinyl)-D-glucosamine + NADH + H+ (R03191, EC 1.3.1.98). Catalysed by UDP-N-acetylmuramate dehydrogenase: murB (Cp267_0269). Alternatively: UDP-N-acetylmuramate + NADP+ <=> UDP-N-acetyl-3-(1-carboxyvinyl)-D-glucosamine + NADPH + H+ (R03192, EC 1.3.1.98). Catalysed by UDP-N-acetylmuramate dehydrogenase: murB.

UDP-Glc biosynthesis, Glc => UDP-Glc (module M00549, complete in this genome)
1) alpha-D-Glucose => alpha-D-Glucose 6-phosphate. ATP + alpha-D-Glucose <=> ADP + alpha-D-Glucose 6-phosphate (R01786, EC 2.7.1.2). Catalysed by glucokinase: glk (Cp267_1474), nanK (Cp267_2139). Alternatively: Polyphosphate + alpha-D-Glucose <=> Polyphosphate + alpha-D-Glucose 6-phosphate (R02189, EC 2.7.1.63). Catalysed by polyphosphate glucokinase: ppgK (Cp267_1262).
2) alpha-D-Glucose 6-phosphate => D-Glucose 1-phosphate. D-Glucose 1-phosphate <=> alpha-D-Glucose 6-phosphate (R00959, EC 5.4.2.2). Catalysed by phosphoglucomutase: pgm1 (Cp267_1758).
3) D-Glucose 1-phosphate => UDP-glucose. UTP + D-Glucose 1-phosphate <=> Diphosphate + UDP-glucose (R00289, EC 2.7.7.9). Catalysed by UTP--glucose-1-phosphate uridylyltransferase: galU (Cp267_0698).

dTDP-L-Rha biosynthesis, Glc-1P => dTDP-L-Rha (module M00793, complete in this genome)
1) D-Glucose 1-phosphate => dTDP-glucose. dTTP + D-Glucose 1-phosphate <=> Diphosphate + dTDP-glucose (R02328, EC 2.7.7.24). Catalysed by glucose-1-phosphate thymidylyltransferase: rfbA (Cp267_0246).
2) dTDP-glucose => dTDP-4-oxo-6-deoxy-D-glucose. dTDP-glucose <=> dTDP-4-oxo-6-deoxy-D-glucose + H2O (R06513, EC 4.2.1.46). Catalysed by dTDP-glucose 4,6-dehydratase: rmlB (Cp267_0248).
3) dTDP-4-oxo-6-deoxy-D-glucose <=> dTDP-4-dehydro-beta-L-rhamnose (R06514, EC 5.1.3.13). Catalysed by dTDP-4-dehydrorhamnose 3,5-epimerase/reductase: rmlD (Cp267_0247).
4) dTDP-4-dehydro-beta-L-rhamnose => dTDP-L-rhamnose. dTDP-L-rhamnose + NADP+ <=> dTDP-4-dehydro-beta-L-rhamnose + NADPH + H+ (R02777, EC 1.1.1.133). Catalysed by dTDP-4-dehydrorhamnose 3,5-epimerase/reductase: rmlD.

GDP-Man biosynthesis, Fru-6P => GDP-Man (module M01000, complete in this genome)
1) D-Fructose 6-phosphate <=> D-Mannose 6-phosphate. D-Mannose 6-phosphate <=> D-Fructose 6-phosphate (R00772, EC 5.3.1.8). Catalysed by mannose-6-phosphate isomerase: manA (Cp267_0532).
2) D-Mannose 6-phosphate <=> D-Mannose 1-phosphate (R01818, EC 5.4.2.8). Catalysed by phosphomannomutase: pmmB (Cp267_0172), manB (Cp267_0491), manB (Cp267_0530).
3) D-Mannose 1-phosphate => GDP-mannose. GTP + D-Mannose 1-phosphate <=> Diphosphate + GDP-mannose (R00885, EC 2.7.7.13). Catalysed by mannose-1-phosphate guanylyltransferase: manC (Cp267_0525).

UDP-Gal biosynthesis, Gal => UDP-Gal (module M00554, complete in this genome)
1) alpha-D-Galactose => alpha-D-Galactose 1-phosphate. ATP + alpha-D-Galactose <=> ADP + alpha-D-Galactose 1-phosphate (R01092, EC 2.7.1.6). Catalysed by galactokinase: galK (Cp267_0844), Cp267_1549.
2) alpha-D-Galactose 1-phosphate => UDP-alpha-D-galactose. UDP-glucose + alpha-D-Galactose 1-phosphate <=> D-Glucose 1-phosphate + UDP-alpha-D-galactose (R00955, EC 2.7.7.12). Catalysed by UDPglucose--hexose-1-phosphate uridylyltransferase: galT (Cp267_0843).

UDP-Galf biosynthesis, UDP-Glc => UDP-Galf (module M01004, complete in this genome)
1) UDP-glucose <=> UDP-alpha-D-galactose (R00291, EC 5.1.3.2). Catalysed by UDP-glucose 4-epimerase: galE (Cp267_1272).
2) UDP-alpha-D-galactose <=> UDP-alpha-D-galactofuranose (R00505, EC 5.4.99.9). Catalysed by UDP-galactopyranose mutase: glf (Cp267_2041).

Further reactions
* UDP-glucose => UDP-glucuronate. UDP-glucose + H2O + 2 NAD+ <=> UDP-glucuronate + 2 NADH + 2 H+ (R00286, EC 1.1.1.22). Catalysed by UDPglucose 6-dehydrogenase: udgA (Cp267_2004).
* D-Glucose 1-phosphate => ADP-glucose. ATP + D-Glucose 1-phosphate <=> Diphosphate + ADP-glucose (R00948, EC 2.7.7.27). Catalysed by glucose-1-phosphate adenylyltransferase: glgC (Cp267_0823).
* alpha-D-Glucose 6-phosphate <=> D-Fructose 6-phosphate (R13199, EC 5.3.1.9). Catalysed by glucose-6-phosphate isomerase: pgi (Cp267_0668).
* UDP-L-arabinose <=> UDP-L-arabinofuranose (R09009, EC 5.4.99.9). Catalysed by UDP-galactopyranose mutase: glf.

Modules complete in this genome
* UDP-Glc biosynthesis, Glc => UDP-Glc (M00549)
* UDP-Gal biosynthesis, Gal => UDP-Gal (M00554)
* dTDP-L-Rha biosynthesis, Glc-1P => dTDP-L-Rha (M00793)
* UDP-GlcNAc biosynthesis, prokaryotes, Fru-6P => UDP-GlcNAc (M00909)
* UDP-MurNAc biosynthesis, Fru-6P => UDP-MurNAc (M00995)
* UDP-Galf biosynthesis, UDP-Glc => UDP-Galf (M01004)
* GDP-Man biosynthesis, Fru-6P => GDP-Man (M01000)
